Cardiolipin Biosynthesis CL(14:0/i-19:0/a-21:0/i-21:0) (SMP0204162, PW205855)

Organism: Homo sapiens
Category: Metabolite Pathway / Metabolic

Reactions among these elements:
1. Dihydroxyacetone phosphate + NADH => Glycerol 3-phosphate + NAD; catalyst: Glycerol-3-phosphate dehydrogenase [NAD(+)], cytoplasmic (GPD1)
2. Tetradecanoyl-CoA  + Glycerol 3-phosphate => Coenzyme A + LysoPA(14:0/0:0); catalyst: Glycerol-3-phosphate acyltransferase (GPAM), glycerol-3-phosphate acyltransferase

Proteins:
Glycerol-3-phosphate dehydrogenase [NAD(+)], cytoplasmic (GPD1, P21695); 1-Acyl-sn-glycerol-3-phosphate acyltransferase epsilon (AGPAT5, Q9NUQ2); Phosphatidate cytidylyltransferase 2 (CDS2, O95674); CDP-diacylglycerol--glycerol-3-phosphate 3-phosphatidyltransferase, mitochondrial (PGS1, Q32NB8); Phosphatidylglycerophosphatase and protein-tyrosine phosphatase 1 (PTPMT1, Q8WUK0); Cardiolipin synthase (CRLS1, Q9UJA2); Glycerol-3-phosphate acyltransferase

Genes in the diagram:
GPAM

Metabolites:
CDP-DG(a-21:0/i-21:0); Coenzyme A; Cytidine monophosphate; Cytidine triphosphate; Dihydroxyacetone phosphate; Glycerol 3-phosphate; Hydrogen Ion; Isononadecanoyl-CoA; LysoPA(14:0/0:0); NAD; NADH; PG(16:0/16:0); PGP(14:0/i-19:0); Phosphate; Pyrophosphate; Tetradecanoyl-CoA ; Water

Summary:
Cardiolipin (CL) is an important component of the inner mitochondrial membrane where it constitutes about 20% of the total lipid composition. It is essential for the optimal function of numerous enzymes that are involved in mitochondrial energy metabolism (Wikipedia). Cardiolipin biosynthesis occurs mainly in the mitochondria, but there also exists an alternative synthesis route for CDP-diacylglycerol that takes place in the endoplasmic reticulum. This second route may supplement this pathway. All membrane-localized enzymes are coloured dark green in the image. First, dihydroxyacetone phosphate (or glycerone phosphate) from glycolysis is used by the cytosolic enzyme glycerol-3-phosphate dehydrogenase [NAD(+)] to synthesize sn-glycerol 3-phosphate. Second, the mitochondrial outer membrane enzyme glycerol-3-phosphate acyltransferase esterifies an acyl-group to the sn-1 position of sn-glycerol 3-phosphate to form 1-acyl-sn-glycerol 3-phosphate (lysophosphatidic acid or LPA). Third, the enzyme 1-acyl-sn-glycerol-3-phosphate acyltransferase converts LPA into phosphatidic acid (PA or 1,2-diacyl-sn-glycerol 3-phosphate) by esterifying an acyl-group to the sn-2 position of the glycerol backbone. PA is then transferred to the inner mitochondrial membrane to continue cardiolipin synthesis. Fourth, magnesium-dependent phosphatidate cytidylyltransferase catalyzes the conversion of PA into CDP-diacylglycerol. Fifth, CDP-diacylglycerol--glycerol-3-phosphate 3-phosphatidyltransferase synthesizes phosphatidylglycerophosphate (PGP). Sixth, phosphatidylglycerophosphatase and protein-tyrosine phosphatase dephosphorylates PGP to form phosphatidylglycerol (PG). Last, cardiolipin synthase catalyzes the synthesis of cardiolipin by transferring a phosphatidyl group from a second CDP-diacylglycerol to PG. It requires a divalent metal cation cofactor.

References:
PMID 16678169, PMID 21173190, PMID 22409430, PMID 18238778, PMID 16460752, PMID 24549054, PMID 7772607, PMID 14702039, PMID 17974005